Cardiolipin Biosynthesis CL(8:0/16:0/17:0/21:0) (SMP0684148)

Organism: Rattus norvegicus
Category: Metabolite Pathway / Metabolic
Propagated by homology from SMP0234399

Summary:
Cardiolipin (CL) is an important component of the inner mitochondrial membrane where it constitutes about 20% of the total lipid composition. It is essential for the optimal function of numerous enzymes that are involved in mitochondrial energy metabolism (Wikipedia). Cardiolipin biosynthesis occurs mainly in the mitochondria, but there also exists an alternative synthesis route for CDP-diacylglycerol that takes place in the endoplasmic reticulum. This second route may supplement this pathway. All membrane-localized enzymes are coloured dark green in the image. First, dihydroxyacetone phosphate (or glycerone phosphate) from glycolysis is used by the cytosolic enzyme glycerol-3-phosphate dehydrogenase [NAD(+)] to synthesize sn-glycerol 3-phosphate. Second, the mitochondrial outer membrane enzyme glycerol-3-phosphate acyltransferase esterifies an acyl-group to the sn-1 position of sn-glycerol 3-phosphate to form 1-acyl-sn-glycerol 3-phosphate (lysophosphatidic acid or LPA). Third, the enzyme 1-acyl-sn-glycerol-3-phosphate acyltransferase converts LPA into phosphatidic acid (PA or 1,2-diacyl-sn-glycerol 3-phosphate) by esterifying an acyl-group to the sn-2 position of the glycerol backbone. PA is then transferred to the inner mitochondrial membrane to continue cardiolipin synthesis. Fourth, magnesium-dependent phosphatidate cytidylyltransferase catalyzes the conversion of PA into CDP-diacylglycerol. Fifth, CDP-diacylglycerol--glycerol-3-phosphate 3-phosphatidyltransferase synthesizes phosphatidylglycerophosphate (PGP). Sixth, phosphatidylglycerophosphatase and protein-tyrosine phosphatase dephosphorylates PGP to form phosphatidylglycerol (PG). Last, cardiolipin synthase catalyzes the synthesis of cardiolipin by transferring a phosphatidyl group from a second CDP-diacylglycerol to PG. It requires a divalent metal cation cofactor.

References:
PMID 15057822, PMID 22673903, PMID 15489334, PMID 15632090